One subsystem of Model Exported from COBRA Toolbox (emilpaulitz/PCM), a genome-scale metabolic model of Arabidopsis thaliana: 4 reactions and 12 genes.

1. alpha-D-Glucose 6-phosphate ketol-isomerase, EC 5.3.1.9
   alpha-D-Glucose 6-phosphate ⇌ D-Fructose 6-phosphate  (chloroplast)
   Genes: LOC120075958 or lcl_NC_052352.1_prot_XP_038885647.1_913

2. Phosphoglucomutase, EC 5.4.2.2
   beta-D-glucose 6-phosphate ⇌ Glucose 1-phosphate  (chloroplast)
   Genes: LOC120092992 or lcl_NC_052360.1_prot_XP_038906558.1_923 or lcl_NC_052360.1_prot_XP_038906559.1_924 or lcl_NC_052360.1_prot_XP_038907206.1_744

3. alpha-D-glucose 1,6-phosphomutase, EC 5.4.2.2
   2 H+, proton + Glucose 1-phosphate ⇌ D-Glucose 6-phosphate  (chloroplast)
   Genes: LOC120092992 or lcl_NC_052360.1_prot_XP_038907206.1_744

4. G1P adenylyltransferase, EC 2.7.7.27
   Adenosine 5-triphosphate + H+, proton + Glucose 1-phosphate → Diphosphate, Pyrophosphate + ADP-Glucose  (chloroplast)
   Genes: (APS2 and APL2) or (APS2 and APL4) or (APS2 and APL3) or (APS2 and lcl_NC_052360.1_prot_XP_038875521.1_1815) or (APL2 and lcl_NC_052353.1_prot_XP_038888222.1_1515) or (APL4 and lcl_NC_052353.1_prot_XP_038888222.1_1515) or (APL3 and lcl_NC_052353.1_prot_XP_038888222.1_1515) or (lcl_NC_052360.1_prot_XP_038875521.1_1815 and lcl_NC_052353.1_prot_XP_038888222.1_1515)

Subsystem: MetaCyc:starch biosynthesis